2-Oxocarboxylic acid metabolism - Anoxybacterium hadale
KEGG pathway ahad01210
Organism: Anoxybacterium hadale (Prokaryotes > Bacteria > Clostridia > Anoxybacterium)
Projected from a reference pathway through KEGG orthologs, so not all of it need apply to this organism.
Only part of this genome's gene assignments is listed here.
Class: Pathway map

2-Oxocarboxylic acids, also called 2-oxo acids and alpha-keto acids, are the most elementary set of metabolites that includes pyruvate (2-oxopropanoate), 2-oxobutanoate, oxaloacetate (2-oxosuccinate) and 2-oxoglutarate. This diagram illustrates the architecture of chain extension and modification reaction modules for 2-oxocarboxylic acids. The chain extension module RM001 is a tricarboxylic pathway where acetyl-CoA derived carbon is used to extend the chain length by one. The chain modification modules RM002 (including RM032) and RM033, together with a reductive amination step (RC00006 or RC00036), generate basic and branched-chain amino acids, respectively. The modification module RM030 is used in the biosynthesis of glucosinolates, a class of plant secondary metabolites, for conversion to oxime followed by addition of thio-glucose moiety. Furthermore, the chain extension from 2-oxoadipate to 2-oxosuberate is followed by coenzyme B biosynthesis in methonogenic archaea.

Valine/isoleucine biosynthesis, pyruvate => valine / 2-oxobutanoate => isoleucine (module M00019, complete in this genome)
1. Pyruvate => (S)-2-Acetolactate. (S)-2-Acetolactate + CO2 <=> 2 Pyruvate (R00226, EC 2.2.1.6). Catalysed by acetolactate synthase I/III small subunit: ilvN (FRZ06_10705), ilvN (FRZ06_11075), ilvN (FRZ06_11080).
2. (S)-2-Acetolactate <=> 3-Hydroxy-3-methyl-2-oxobutanoic acid (R05071, EC 1.1.1.86). Catalysed by ketol-acid reductoisomerase: ilvC (FRZ06_06990).
3. 3-Hydroxy-3-methyl-2-oxobutanoic acid => (R)-2,3-Dihydroxy-3-methylbutanoate. (R)-2,3-Dihydroxy-3-methylbutanoate + NADP+ <=> 3-Hydroxy-3-methyl-2-oxobutanoic acid + NADPH + H+ (R04440, EC 1.1.1.86). Catalysed by ketol-acid reductoisomerase: ilvC.
- Alternative to steps 2-3: (S)-2-Acetolactate => (R)-2,3-Dihydroxy-3-methylbutanoate. (R)-2,3-Dihydroxy-3-methylbutanoate + NADP+ <=> (S)-2-Acetolactate + NADPH + H+ (R04439, EC 1.1.1.86). Catalysed by ketol-acid reductoisomerase: ilvC.
4. (R)-2,3-Dihydroxy-3-methylbutanoate => 3-Methyl-2-oxobutanoic acid. (R)-2,3-Dihydroxy-3-methylbutanoate <=> 3-Methyl-2-oxobutanoic acid + H2O (R04441, EC 4.2.1.9). Catalysed by dihydroxy-acid dehydratase: ilvD (FRZ06_08095).
5. 3-Methyl-2-oxobutanoic acid <=> L-Valine. Reaction R01214.
6. New starting compound: 2-Oxobutanoate => (S)-2-Aceto-2-hydroxybutanoate. Pyruvate + 2-Oxobutanoate <=> (S)-2-Aceto-2-hydroxybutanoate + CO2 (R08648, EC 2.2.1.6). Catalysed by acetolactate synthase I/III small subunit: ilvN.
7. (S)-2-Aceto-2-hydroxybutanoate <=> (R)-3-Hydroxy-3-methyl-2-oxopentanoate (R05069, EC 1.1.1.86). Catalysed by ketol-acid reductoisomerase: ilvC.
8. (R)-3-Hydroxy-3-methyl-2-oxopentanoate => (R)-2,3-Dihydroxy-3-methylpentanoate. (R)-2,3-Dihydroxy-3-methylpentanoate + NADP+ <=> (R)-3-Hydroxy-3-methyl-2-oxopentanoate + NADPH + H+ (R05068, EC 1.1.1.86). Catalysed by ketol-acid reductoisomerase: ilvC.
9. (R)-2,3-Dihydroxy-3-methylpentanoate => (S)-3-Methyl-2-oxopentanoic acid. (R)-2,3-Dihydroxy-3-methylpentanoate <=> (S)-3-Methyl-2-oxopentanoic acid + H2O (R05070, EC 4.2.1.9). Catalysed by dihydroxy-acid dehydratase: ilvD.
10. (S)-3-Methyl-2-oxopentanoic acid <=> L-Isoleucine. Reaction R02199.

Leucine biosynthesis, 2-oxoisovalerate => 2-oxoisocaproate (module M00432, complete in this genome)
1. 3-Methyl-2-oxobutanoic acid + Acetyl-CoA => alpha-Isopropylmalate. Reaction R01213.
2. alpha-Isopropylmalate => (2R,3S)-3-Isopropylmalate. alpha-Isopropylmalate <=> 2-Isopropylmaleate + H2O (R03968, EC 4.2.1.33). Catalysed by 3-isopropylmalate/(R)-2-methylmalate dehydratase large subunit: leuC (FRZ06_15540); 3-isopropylmalate/(R)-2-methylmalate dehydratase small subunit: leuD (FRZ06_15535). Then: (2R,3S)-3-Isopropylmalate <=> 2-Isopropylmaleate + H2O (R04001, EC 4.2.1.33). Catalysed by 3-isopropylmalate/(R)-2-methylmalate dehydratase large subunit: leuC; 3-isopropylmalate/(R)-2-methylmalate dehydratase small subunit: leuD.
3. (2R,3S)-3-Isopropylmalate => 4-Methyl-2-oxopentanoate. (2R,3S)-3-Isopropylmalate + NAD+ <=> (2S)-2-Isopropyl-3-oxosuccinate + NADH + H+ (R04426, EC 1.1.1.85). Catalysed by 3-isopropylmalate dehydrogenase: leuB (FRZ06_15530). Then: 4-Methyl-2-oxopentanoate + CO2 <=> (2S)-2-Isopropyl-3-oxosuccinate (R01652). Non-enzymatic.

Pyruvate oxidation, pyruvate => acetyl-CoA (module M00307, complete in this genome)
1. Pyruvate + Thiamin diphosphate => 2-(alpha-Hydroxyethyl)thiamine diphosphate. Pyruvate + Thiamin diphosphate <=> 2-(alpha-Hydroxyethyl)thiamine diphosphate + CO2 (R00014, EC 2.2.1.6). Catalysed by acetolactate synthase I/III small subunit: ilvN.
2. 2-(alpha-Hydroxyethyl)thiamine diphosphate + Enzyme N6-(lipoyl)lysine => [Dihydrolipoyllysine-residue acetyltransferase] S-acetyldihydrolipoyllysine + Thiamin diphosphate. Reaction R03270.
3. [Dihydrolipoyllysine-residue acetyltransferase] S-acetyldihydrolipoyllysine => Acetyl-CoA + Enzyme N6-(dihydrolipoyl)lysine. Acetyl-CoA + Enzyme N6-(dihydrolipoyl)lysine <=> CoA + [Dihydrolipoyllysine-residue acetyltransferase] S-acetyldihydrolipoyllysine (R02569, EC 2.3.1.12). Catalysed by pyruvate dehydrogenase E2 component (dihydrolipoyllysine-residue acetyltransferase): FRZ06_01820, FRZ06_19650.
- Alternative to steps 1-3: Pyruvate => Acetyl-CoA. Pyruvate + CoA + NAD+ <=> Acetyl-CoA + CO2 + NADH + H+ (R00209, EC 1.2.1.104). Catalysed by dihydrolipoyl dehydrogenase: lpdA (FRZ06_01825), lpdA (FRZ06_05670), lpdA (FRZ06_13440), lpdA (FRZ06_19655); pyruvate dehydrogenase E2 component (dihydrolipoyllysine-residue acetyltransferase): FRZ06_01820, FRZ06_19650. Alternatively: 2 Reduced ferredoxin + Acetyl-CoA + CO2 + 2 H+ <=> 2 Oxidized ferredoxin + Pyruvate + CoA (R01196, EC 1.2.7.1). Catalysed by pyruvate ferredoxin oxidoreductase alpha subunit: porA (FRZ06_12185); pyruvate ferredoxin oxidoreductase beta subunit: FRZ06_12180; pyruvate-ferredoxin/flavodoxin oxidoreductase: nifJ (FRZ06_00200), nifJ (FRZ06_16765), nifJ (FRZ06_20410). Alternatively: Pyruvate + CoA + Oxidized flavodoxin <=> Acetyl-CoA + CO2 + Reduced flavodoxin (R10866, EC 1.2.8.1). Catalysed by pyruvate-ferredoxin/flavodoxin oxidoreductase: nifJ.
4. Enzyme N6-(dihydrolipoyl)lysine => Enzyme N6-(lipoyl)lysine. Enzyme N6-(dihydrolipoyl)lysine + NAD+ <=> Enzyme N6-(lipoyl)lysine + NADH + H+ (R07618, EC 1.8.1.4). Catalysed by dihydrolipoyl dehydrogenase: lpdA.

Isoleucine biosynthesis, pyruvate => 2-oxobutanoate (module M00535, partly present)
1. Pyruvate => (R)-2-Methylmalate. Reaction R07399.
2. (R)-2-Methylmalate => 2-Methylmaleate. (R)-2-Methylmalate <=> 2-Methylmaleate + H2O (R03896, EC 4.2.1.35). Catalysed by 3-isopropylmalate/(R)-2-methylmalate dehydratase large subunit: leuC; 3-isopropylmalate/(R)-2-methylmalate dehydratase small subunit: leuD.
3. 2-Methylmaleate => D-erythro-3-Methylmalate. 2-Methylmaleate + H2O <=> D-erythro-3-Methylmalate (R03898, EC 4.2.1.35). Catalysed by 3-isopropylmalate/(R)-2-methylmalate dehydratase large subunit: leuC; 3-isopropylmalate/(R)-2-methylmalate dehydratase small subunit: leuD.
4. D-erythro-3-Methylmalate => 2-Oxobutanoate. 2-Oxobutanoate + CO2 + NADH + H+ <=> D-erythro-3-Methylmalate + NAD+ (R00994, EC 1.1.1.85). Catalysed by 3-isopropylmalate dehydrogenase: leuB.

Further reactions
- N-Acetyl-L-glutamate => N-Acetyl-L-glutamate 5-phosphate. ATP + N-Acetyl-L-glutamate <=> ADP + N-Acetyl-L-glutamate 5-phosphate (R02649, EC 2.7.2.8). Catalysed by acetylglutamate kinase: argB (FRZ06_20340).
- N-Acetyl-L-glutamate 5-phosphate => N-Acetyl-L-glutamate 5-semialdehyde. N-Acetyl-L-glutamate 5-semialdehyde + Orthophosphate + NADP+ <=> N-Acetyl-L-glutamate 5-phosphate + NADPH + H+ (R03443, EC 1.2.1.38). Catalysed by N-acetyl-gamma-glutamyl-phosphate reductase: argC (FRZ06_20330).
- Oxaloacetate + Acetyl-CoA => Citrate. Citrate + CoA <=> Acetyl-CoA + H2O + Oxaloacetate (R00351, EC 2.3.3.5). Catalysed by 2-methylcitrate synthase: FRZ06_19225.
- 2-Oxoglutarate => Succinyl-CoA. 2-Oxoglutarate + CoA + NAD+ <=> Succinyl-CoA + CO2 + NADH + H+ (R08549, EC 1.2.1.105). Catalysed by dihydrolipoyl dehydrogenase: lpdA.
- 2-Oxoadipate => Glutaryl-CoA. 2-Oxoadipate + CoA + NAD+ <=> Glutaryl-CoA + CO2 + NADH + H+ (R01933, EC 1.2.1.-). Catalysed by dihydrolipoyl dehydrogenase: lpdA.
- 3-Methyl-2-oxobutanoic acid => 2-Methylpropanoyl-CoA. 3-Methyl-2-oxobutanoic acid + CoA + NAD+ <=> 2-Methylpropanoyl-CoA + CO2 + NADH + H+ (R01210, EC 1.2.1.25). Catalysed by dihydrolipoyl dehydrogenase: lpdA.
- 2-Oxobutanoate => Propanoyl-CoA. 2 Oxidized ferredoxin + 2-Oxobutanoate + CoA <=> 2 Reduced ferredoxin + Propanoyl-CoA + CO2 + 2 H+ (R01199, EC 1.2.7.1). Catalysed by pyruvate ferredoxin oxidoreductase alpha subunit: porA; pyruvate ferredoxin oxidoreductase beta subunit: FRZ06_12180.
- (S)-3-Methyl-2-oxopentanoic acid => (S)-2-Methylbutanoyl-CoA. (S)-3-Methyl-2-oxopentanoic acid + CoA + NAD+ <=> (S)-2-Methylbutanoyl-CoA + CO2 + NADH + H+ (R03171, EC 1.2.1.25). Catalysed by dihydrolipoyl dehydrogenase: lpdA.
- alpha-Isopropylmalate => (2R,3S)-3-Isopropylmalate. (2R,3S)-3-Isopropylmalate <=> alpha-Isopropylmalate (R10170, EC 4.2.1.33). Catalysed by 3-isopropylmalate/(R)-2-methylmalate dehydratase large subunit: leuC; 3-isopropylmalate/(R)-2-methylmalate dehydratase small subunit: leuD.
- (2R,3S)-3-Isopropylmalate => 4-Methyl-2-oxopentanoate. (2R,3S)-3-Isopropylmalate + NAD+ <=> 4-Methyl-2-oxopentanoate + CO2 + NADH + H+ (R10052, EC 1.1.1.85). Catalysed by 3-isopropylmalate dehydrogenase: leuB.
- 4-Methyl-2-oxopentanoate => 3-Methylbutanoyl-CoA. 4-Methyl-2-oxopentanoate + CoA + NAD+ <=> 3-Methylbutanoyl-CoA + CO2 + NADH + H+ (R01651, EC 1.2.1.25). Catalysed by dihydrolipoyl dehydrogenase: lpdA.
- 2-(2'-Methylthio)ethylmalic acid <=> 3-(2'-Methylthio)ethylmalic acid (R08620, EC 4.2.1.170). Catalysed by 3-isopropylmalate/(R)-2-methylmalate dehydratase large subunit: leuC.
- 2-(3'-Methylthio)propylmalic acid <=> 3-(3'-Methylthio)propylmalic acid (R08624, EC 4.2.1.170). Catalysed by 3-isopropylmalate/(R)-2-methylmalate dehydratase large subunit: leuC.
- 2-(4'-Methylthio)butylmalic acid <=> 3-(4'-Methylthio)butylmalic acid (R08628, EC 4.2.1.170). Catalysed by 3-isopropylmalate/(R)-2-methylmalate dehydratase large subunit: leuC.
- 2-(5'-Methylthio)pentylmalic acid <=> 3-(5'-Methylthio)pentylmalic acid (R08634, EC 4.2.1.170). Catalysed by 3-isopropylmalate/(R)-2-methylmalate dehydratase large subunit: leuC.
- 2-(6'-Methylthio)hexylmalic acid <=> 3-(6'-Methylthio)hexylmalic acid (R08641, EC 4.2.1.170). Catalysed by 3-isopropylmalate/(R)-2-methylmalate dehydratase large subunit: leuC.
- 2-(7'-Methylthio)heptylmalic acid <=> 3-(7'-Methylthio)heptylmalic acid (R08645, EC 4.2.1.170). Catalysed by 3-isopropylmalate/(R)-2-methylmalate dehydratase large subunit: leuC.

Modules complete in this genome
- Valine/isoleucine biosynthesis, pyruvate => valine / 2-oxobutanoate => isoleucine (M00019)
- Ornithine biosynthesis, glutamate => ornithine (M00028)
- Citrate cycle, first carbon oxidation, oxaloacetate => 2-oxoglutarate (M00010)
- Leucine biosynthesis, 2-oxoisovalerate => 2-oxoisocaproate (M00432)
- Pyruvate oxidation, pyruvate => acetyl-CoA (M00307)
